749219.3 (emmamglass/Bacterial_Pathogens_GENRE_Database): Reactions with no subsystem
Organism: Moraxella catarrhalis RH4
125 reactions and 117 genes.
Identifiers like lje:BUE77_07800 are KEGG genes, often of other species, which seem to stand in for this genome's matching genes.

1. Reduced-Riboflavin:Nad+ Oxidoreductase, EC 1.5.1.30, 1.5.1.41
   Riboflavin + NADH + 2 H+ ⇌ Reduced riboflavin + NAD  (cytosol)
   Genes: lje:BUE77_07800

2. Fadh2:Nad+ Oxidoreductase, EC 1.5.1.37
   NADH + FAD + H+ ⇌ NAD + FADH2  (cytosol)
   Genes: lje:BUE77_07800

3. 4-(phosphonooxy)threonine:NAD oxidoreductase, EC 1.1.1.262
   NAD + 4-(Phosphonooxy)-threonine → NADH + CO2 + 3-Amino-2-oxopropyl phosphate  (cytosol)
   Genes: mct:MCR_1033

4. Aconitate Hydratase, Glyoxysome, EC 4.2.1.3
   Citrate ⇌ Isocitrate  (cytosol)
   Genes: mct:MCR_0394 or hyf:DTO96_101282

5. 1,4-alpha-glucan branching enzyme / starch branching enzyme class II (SBE2-1), EC 2.4.1.18
   2 Amylose ⇌ Starch  (cytosol)
   Genes: dgi:Desgi_3993

6. 4a-hydroxytetrahydrobiopterin hydro-lyase, EC 4.2.1.96
   4a-Hydroxytetrahydrobiopterin ⇌ Dihydrobiopterin + H2O  (cytosol)
   Genes: mct:MCR_1677

7. Dihydrolipoamide Dehydrogenase, EC 1.8.1.4
   Dihydrolipoamide + NAD ⇌ Lipoamide + NADH + H+  (cytosol)
   Genes: lte:JMUB4039_0651 or mct:MCR_0073

8. 3-Methyl-2-Oxobutanoate:Lipoamide Oxidoreductase(Decarboxylating And Acceptor-2-Methylpropanoylating), EC 1.2.4.4
   H+ + 3-Methyl-2-oxobutanoate + Lipoamide → S-(2-Methylpropionyl)-dihydrolipoamide + CO2  (cytosol)
   Genes: vbs:EGM51_15505

9. 2-oxoisovalerate dehydrogenase, putative / 3-methyl-2-oxobutanoate dehydrogenase, putative / branched-chain alpha-keto acid dehydrogenase E1 alpha subunit, putative, EC 1.2.4.4
   2-Oxo-3-methylvalerate + H+ + Lipoamide ⇌ S-(2-Methylbutanoyl)-dihydrolipoamide + CO2  (cytosol)
   Genes: vbs:EGM51_15505

10. 4-Methyl-2-Oxopentanoate:[Dihydrolipoyllysine-Residue (2-Methylpropanoyl)Transferase] Lipoyllysine 2-Oxidoreductase (Decarboxylating, Acceptor-2-Methylpropanoylating), EC 1.2.4.4
   4MOP + Lipoamide ⇌ S-(3-Methylbutanoyl)-dihydrolipoamide-E + CO2  (cytosol)
   Genes: vbs:EGM51_15505

11. PYRUVATEDECARB-RXN, EC 1.2.4.1
   Pyruvate + H+ + Lipoamide → CO2 + S-Acetyldihydrolipoamide  (cytosol)
   Genes: mct:MCR_0892

12. Fructokinase, EC 2.7.1.1, 2.7.1.4
   ATP + D-Fructose ⇌ D-fructose-6-phosphate + ADP + H+  (cytosol)
   Genes: bme:BMEI1779

13. dTDPglucose 4-epimerase, EC 5.1.3.2
   dTDPglucose ⇌ dTDP-galactose  (cytosol)
   Genes: mct:MCR_1799

14. (FeFe)-hydrogenase, EC 1.12.7.2, 1.12.99.-
   2 Reducedferredoxin + 2 H+ ⇌ 2 Oxidizedferredoxin + H2  (cytosol)
   Genes: emi:Emin_1130 or atm:ANT_22050

15. L Glutamate Ferredoxin Oxidoreductase Transaminating
   10 2-Oxoglutarate + 10 L-Glutamine + 20 H+ + 7 Reducedferredoxin ⇌ 20 L-Glutamate + 7 Oxidizedferredoxin  (cytosol)

16. Protein synthesis (B. subtilis)
   0.4928 L-Glutamate + 0.7723 Glycine + 0.5051 L-Alanine + 0.6114 L-Lysine + 0.2801 L-Aspartate + 0.3653 L-Arginine + 0.4928 L-Glutamine + 0.4091 L-Serine + 0.2145 L-Methionine + 0.1028 L-Tryptophan + 0.3329 L-Phenylalanine + 0.2097 L-Tyrosine + 0.1073 L-Cysteine + 0.6555 L-Leucine + 0.1546 L-Histidine + 0.3041 L-Proline + 0.2801 L-Asparagine + 0.5807 L-Valine + 0.3526 L-Threonine + 0.5107 L-Isoleucine ⇌ Protein  (cytosol)

17. L-Leucyl-tRNA:protein leucyltransferase, EC 2.3.2.6
   Protein + L-Leucyl-tRNA ⇌ L-Leucyl-protein + tRNA  (cytosol)
   Genes: mct:MCR_1626

18. rxn05787
   Protein ⇌ L-Glutamyl-tRNA-Glu  (cytosol)

19. L Glutamate Trna Glu Ligase Amp Forming
   33 ATP + 26 L-Glutamate + 12 tRNA-Glu ⇌ 22 PPi + 43 AMP + 39 H+ + 6 L-Glutamyl-tRNA-Glu  (cytosol)

20. Glutamyl-tRNA synthetase, mitochondrial
   ATP + L-Glutamate ⇌ PPi + AMP + L-Glutamyl-tRNA-Glu  (cytosol)

21. Protein biosynthesis
   0.5 L-Alanine + 0.25 L-Arginine + 0.5 L-Asparagine + 0.5 L-Aspartate + 0.05 L-Cysteine + 0.25 L-Glutamine + 0.5 L-Glutamate + 0.5 Glycine + 0.05 L-Histidine + 0.5 L-Isoleucine + 0.5 L-Leucine + 0.5 L-Lysine + 0.25 L-Methionine + 0.5 L-Phenylalanine + 0.25 L-Proline + 0.5 L-Serine + 0.5 L-Threonine + 0.05 L-Tryptophan + 0.25 L-Tyrosine + 0.5 L-Valine + H2O + 20 ATP → Protein biosynthesis + 20 ADP + 20 Phosphate  (cytosol)

22. Biomass Reaction
   0.4 Protein biosynthesis + 0.15 RNA transcription + 0.05 DNA replication + 0.05 Lipid + 0.2 Cofactor Pool + 20 H2O + 20 ATP → Biomass + 20 ADP + 20 Phosphate  (cytosol)

23. rxn41598_c, EC 1.18.6.2
   40 H2O + 40 ATP + N2 + 12 Reduced-ferredoxins ⇌ 40 ADP + 40 Phosphate + 2 NH3 + 26 H+ + 3 H2 + 12 Oxidized-ferredoxins  (cytosol)

24. Methanol Hydrogen Peroxide Oxidoreductase, EC 1.11.1.21, 1.11.1.6, 1.11.1.7
   Methanol + H2O2 → Formaldehyde + 2 H2O  (cytosol)
   Genes: mct:MCR_1464

25. Pled, EC 2.7.7.65
   2 GTP ⇌ cdiGMP + 2 PPi + 2 H+  (cytosol)
   Genes: gba:J421_2715 or hyt:HXX25_05805 or dea:FPZ08_05850 or rpod:E0E05_07375 or aak:AA2016_3863

26. N-Acetylmuramoyl-Ala amidohydrolase, EC 3.5.1.28
   N-Acetylmuramoyl-Ala + H2O ⇌ N-Acetyl-D-muramoate + L-Alanine  (cytosol)
   Genes: ymo:HRD69_07740 or spdr:G6053_23675 or vbr:A6E01_11895 or pth:PTH_2853

27. Udp Glucose Nad 6 Oxidoreductase
   H2O + NAD + UDP-glucose → UDPglucuronate + NADH + 4 H+  (cytosol)
   Genes: mct:MCR_1807

28. R05511_c, EC 3.1.1.45
   cis-2-Chlorodienelactone + H2O → 2-Chloromaleylacetate + ADP  (cytosol)
   Genes: nmv:NITMOv2_1414 or xba:C7S18_18470

29. Nicotinate Nucleotide Pyrophosphate Phosphoribosyltransferase Carboxylating
   3 Quinolinate + H+ + 5 PRPP → 13 CO + 6 PPi + 3 Nicotinate ribonucleotide  (cytosol)
   Genes: mct:MCR_0791

30. tRNA-guanine:queuine tRNA-ribosyltransferase, EC 2.4.2.29
   Base Q + tRNA guanine ⇌ tRNA queuine + Guanine  (cytosol)
   Genes: mct:MCR_1291 or psf:PSE_3210

31. L-lysine:[tRNA(Ile2)]-cytidine34 ligase (AMP-forming), EC 6.3.4.19
   [tRNA(Ile2)]-cytidine34 + ATP + L-Lysine ⇌ [tRNA(Ile2)]-lysidine34 + H2O + PPi + AMP  (cytosol)
   Genes: mct:MCR_1611 or emi:Emin_1551

32. L-1-Pyrroline-3-hydroxy-5-carboxylate:NAD+ oxidoreductase, EC 1.5.1.12
   2 H2O + NAD + 3-Hydroxy-L-1-pyrroline-5-carboxylate → (2S,4R)-2-amino-4-hydroxypentanedioate + NADH + ADP  (cytosol)
   Genes: mct:MCR_0915

33. L-1-Pyrroline-3-hydroxy-5-carboxylate:NADP+ oxidoreductase, EC 1.5.1.12
   2 H2O + NADP + 3-Hydroxy-L-1-pyrroline-5-carboxylate → NADPH + ADP + (2S,4R)-2-amino-4-hydroxypentanedioate  (cytosol)
   Genes: mct:MCR_0915

34. glutathione-disulfide reductase, EC 1.8.1.7
   NADH + H+ + Oxidized glutathione ⇌ NAD + 2 GSH  (cytosol)
   Genes: llm:llmg_2331 or mct:MCR_0260

35. 2-(S-Glutathionyl)acetyl chloride:glutathione R-transferase, EC 2.5.1.18
   GSH + 2-(S-Glutathionyl)acetyl chloride ⇌ 2-(S-Glutathionyl)acetyl glutathione  (cytosol)

36. ATP:N-acetyl-D-glucosamine 1-phosphotransferase, EC 2.7.1.162
   N-Acetyl-beta-D-glucosamine + ATP ⇌ 2-acetamido-2-deoxy-1-O-phosphonato-alpha-D-glucopyranose + ADP + H+  (cytosol)
   Genes: mbas:ALGA_0544 or mct:MCR_1111 or same:SAMCFNEI73_Ch0038

37. NADH:(quinone-acceptor) oxidoreductase, EC 1.6.5.2
   Vitamin K + NADH + H+ ⇌ Reduced Vitamin K + NAD  (cytosol)
   Genes: mct:MCR_1497 or dat:HRM2_16600

38. Cellulose Synthase (Udp-Forming), EC 2.4.1.12
   UDP-glucose ⇌ UDP + Cellulose  (cytosol)
   Genes: vam:C4F17_04940

39. ATP:adenylylsulfate 3'-phosphotransferase, EC 2.7.1.25
   ATP + Adenylylselenate ⇌ 3'-Phosphoadenylylselenate + ADP + H+  (cytosol)
   Genes: rbs:RHODOSMS8_02759 or sno:Snov_3279 or rpe:RPE_1761 or nja:NSJP_1464

40. Plastoquinol:oxidized-plastocyanin oxidoreductase, EC 1.10.9.1
   Plastoquinol-9 + 2 Oxidized plastocyanin ⇌ Plastoquinone A + 2 Reduced plastocyanin + 2 H+  (cytosol)
   Genes: gem:GM21_2851

41. Plastoquinol:oxidized-plastocyanin oxidoreductase, EC 1.10.9.1
   Plastoquinol-1 + 2 Oxidized plastocyanin ⇌ Plastoquinone-1 + 2 H+ + 2 Reduced plastocyanin  (cytosol)
   Genes: gem:GM21_2851

42. (Deoxyribonucleotide)n:5'-phospho-(deoxyribonucleotide)m ligase (AMP-forming), EC 6.5.1.1
   DNA 5'-phosphate + ATP ⇌ DNA + PPi + AMP  (cytosol)
   Genes: ppz:H045_08195 or pek:FFJ24_021275

43. (Deoxyribonucleotide)n:5'-phospho-(deoxyribonucleotide)m ligase (AMP-forming, NMN-forming), EC 6.5.1.2
   NAD + DNA 5'-phosphate ⇌ AMP + Nicotinamide ribonucleotide + DNA  (cytosol)
   Genes: mct:MCR_1715 or rum:CK1_05510

44. CTP: 2-C-Methyl-D-erythritol 4-phosphate cytidylyltransferase, EC 2.7.7.60
   PPi + 4--cytidine5-diphospho-2-C-methyl-D-erythritol → 2-C-methyl-D-erythritol4-phosphate + ADP + CTP  (cytosol)
   Genes: mct:MCR_1315

45. CTP,CTP,ATP:tRNA cytidylyl,cytidylyl,adenylyltransferase, EC 2.7.7.72
   tRNA precursor + ATP + 2 CTP ⇌ tRNA with a 3' CCA end + 3 PPi  (cytosol)
   Genes: mct:MCR_0454 or tpz:Tph_c09560

46. ATP:tRNA adenylyltransferase, EC 2.7.7.72
   tRNA with a 3' CC + ATP ⇌ PPi + H+ + tRNA with a 3' CCA end  (cytosol)
   Genes: mct:MCR_0454 or tpz:Tph_c09560

47. CTP:tRNA cytidylyltransferase, EC 2.7.7.72
   CTP + tRNA precursor ⇌ tRNA with a 3' cytidine + PPi  (cytosol)
   Genes: mct:MCR_0454 or tpz:Tph_c09560

48. CTP:tRNA cytidylyltransferase, EC 2.7.7.72
   CTP + tRNA with a 3' cytidine ⇌ tRNA with a 3' CC + PPi + H+  (cytosol)
   Genes: mct:MCR_0454 or tpz:Tph_c09560

49. CDP-diacylglycerol synthetase (n-C14:0), EC 2.7.7.41
   1,2-ditetradecanoyl-sn-glycerol 3-phosphate + CTP ⇌ CDP-1,2-ditetradecanoylglycerol + PPi + H+  (cytosol)

50. Phosphatidylglycerol synthase (n-C14:0), EC 2.7.8.5
   Glycerol-3-phosphate + CDP-1,2-ditetradecanoylglycerol ⇌ CMP + Phosphatidylglycerophosphate ditetradecanoyl  (cytosol)

51. Lipid composition
   0.005 Phosphatidylglycerophosphate ditetradecanoyl + 0.005 Phosphatidylglycerophosphate dihexadecanoyl + 0.005 Diglucosyl-1,2 dipalmitoylglycerol + 0.005 Diglucosyl-1,2 dimyristoylglycerol + 0.005 Monoglucosyl-1,2 dipalmitoylglycerol + 0.005 Monoglucosyl-1,2 dimyristoylglycerol + 0.005 Phosphatidylglycerol dioctadecanoyl → Lipid  (cytosol)

52. RNA transcription
   0.5 CTP + 0.5 UTP + 2 ATP + 0.5 GTP + H2O → RNA transcription + 2 ADP + 2 Phosphate + PPi  (cytosol)

53. 3'(2'),5'-BISPHOSPHATE-NUCLEOTIDASE-RXN, EC 3.1.3.7
   H2O + Adenosine 3-5-bisphosphate → Phosphate + AMP  (cytosol)
   Genes: dal:Dalk_2742 or mct:MCR_0309

54. (5-L-Glutamyl)-Peptide:Se-Methylselenocysteine 5-Glutamyltransferase, EC 2.3.2.2
   Se-Methylselenocysteine + (5-L-Glutamyl)-peptide ⇌ 5-L-Glutamyl-Se-methylselenocysteine + Peptide  (cytosol)
   Genes: nmd:NMBG2136_1006 or nmw:NMAA_0824 or ngk:NGK_0941

55. gamma-glutamyltranspeptidase family protein, EC 2.3.2.2
   Leukotriene C4 + H2O ⇌ LTD4 + 2-Aminoglutaric acid  (cytosol)
   Genes: nmd:NMBG2136_1006 or nmw:NMAA_0824 or ngk:NGK_0941

56. Gamma Glutamyl Beta Aminopropiononitrile Amidohydrolase
   2-Aminoglutaric acid + H+ + L-3-Cyanoalanine → gamma-Glutamyl-3-aminopropiononitrile + H2O + CO2  (cytosol)
   Genes: nmd:NMBG2136_1006 or nmw:NMAA_0824 or ngk:NGK_0941

57. O4 Succinyl L Homoserine Hydrogen Sulfide S 3 Amino 3 Carboxypropyl Transferase; O Succinyl L Homoserine Succinate Lyase Adding Hydrogen Sulfide
   Thioether + O-Succinyl-L-homoserine ⇌ Succinate + Homocysteine  (cytosol)
   Genes: mct:MCR_0897

58. R04989_c, EC 1.14.13.-
   NADPH + O2 + 2-Octaprenyl-6-methoxyphenol → H2O + NADP + ADP + 2-Octaprenyl-6-methoxy-1,4-benzoquinone  (cytosol)
   Genes: mct:MCR_1259

59. Dolichyl-Diphosphooligosaccharide:Protein-L-Asparagine Oligopolysaccharidotransferase, EC 2.4.1.119, 2.4.99.18
   Protein asparagine + Oligosaccharide-PP-Dol ⇌ Glycoprotein with the oligosaccharide chain attached by N-glycosyl linkage to protein L-asparagine + Dolichyl diphosphate  (cytosol)
   Genes: nfn:NFRAN_1376

60. acyl-ACP:sn-glycerol-3-phosphate 1-O-acyltransferase, EC 2.3.1.15
   Glycerol-3-phosphate + Acyl-[acyl-carrier protein] ⇌ 1-Acyl-sn-glycerol 3-phosphate + ACP  (cytosol)
   Genes: mct:MCR_1810 or nba:CUN60_11540

61. acyl-ACP:1-acyl-sn-glycerol-3-phosphate 2-O-acyltransferase, EC 2.3.1.51
   1-Acyl-sn-glycerol 3-phosphate + Acyl-[acyl-carrier protein] ⇌ 1,2-diacyl-sn-glycerol 3-phosphate + ACP  (cytosol)
   Genes: psel:GM415_12100 or slac:SKTS_33760

62. glycoprotein-phosphatidylinositol phosphatidohydrolase, EC 3.1.4.50
   H2O ⇌ 1,2-diacyl-sn-glycerol 3-phosphate  (cytosol)

63. glycerol-3-phosphate acyltransferase (C14:0), EC 2.3.1.15
   Glycerol-3-phosphate + Myristoyl-ACP ⇌ 1-tetradecanoyl-sn-glycerol 3-phosphate + ACP  (cytosol)

64. Butyryl [Acyl Carrier Protein] Malonyl [Acyl Carrier Protein] C Acyltransferase Decarboxylating
   18 H+ + 15 Butyryl-ACP + 4 Malonyl-acyl-carrierprotein- ⇌ 4 CO2 + 4 3-Oxohexanoyl-[acp] + 15 ACP  (cytosol)

65. rxn41635_c
   Stearoyl-[acyl-carrier protein] + 1-octadecanoyl-sn-glycerol 3-phosphate ⇌ (2R)-2,3-bis(octadecanoyloxy)propyl phosphate + ACP  (cytosol)

66. 1-tetradecanoyl-sn-glycerol 3-phosphate O-acyltransferase (n-C14:0), EC 2.3.1.51
   1-tetradecanoyl-sn-glycerol 3-phosphate + H+ + Myristoyl-ACP ⇌ 1,2-ditetradecanoyl-sn-glycerol 3-phosphate + ACP  (cytosol)

67. diacylglycerol kinase (n-C14:0), EC 2.7.1.107
   ATP + 1,2-Diacyl-sn-glycerol ditetradecanoyl ⇌ ADP + 1,2-ditetradecanoyl-sn-glycerol 3-phosphate  (cytosol)

68. [enzyme]-S-sulfanylcysteine:tRNA-uridine sulfurtransferase(ATP-hydrolysing), EC 2.8.1.4
   tRNA uridine + C15812 + ATP ⇌ C15811 + tRNA containing s2U + PPi + AMP  (cytosol)
   Genes: fph:Fphi_1863 or rrd:RradSPS_1358 or mct:MCR_0596

69. tRNA uridine 5-carboxymethylaminomethyl modification
   Glycine + 5-Formyltetrahydrofolate + AH2 + tRNA containing s2U ⇌ Tetrahydrofolate + A + tRNA containing cnm5s2U + H2O  (cytosol)
   Genes: mct:MCR_1350 or syi:SB49_02555 or nco:AAW31_01730 or mct:MCR_1901 or tam:Theam_0828 or tnp:Tnap_0897

70. Butanoyl Coa Acceptor 2 3 Oxidoreductase, EC 1.3.8.1
   Butyryl-CoA + A ⇌ Crotonyl-CoA + AH2  (cytosol)
   Genes: fnu:FN1424

71. Nadph:Acceptor Oxidoreductase, EC 1.6.99.1
   NADPH + H+ + A ⇌ NADP + AH2  (cytosol)
   Genes: mct:MCR_0569

72. tRNA containing 5-carboxymethylaminomethyl-2-thiouridine:oxygenoxidoreductase, EC 1.5.3.-
   tRNA containing cnm5s2U + H2O + O2 ⇌ tRNA containing 5-aminomethyl-2-thiouridine + H2O2 + Glyoxalate  (cytosol)
   Genes: mct:MCR_0874

73. ASPAROXO-RXN, EC 2.6.1.-
   Glyoxalate + L-Asparagine ⇌ Glycine + 2-Oxosuccinamate  (cytosol)

74. S-adenosyl-L-methionine:tRNA 5-methylaminomethyl-2-thiouridinemethyltransferase, EC 2.1.1.61
   tRNA containing 5-aminomethyl-2-thiouridine + S-Adenosyl-L-methionine ⇌ tRNA containing 5-methylaminomethyl-2-thiouridylate + S-Adenosyl-homocysteine + H+  (cytosol)
   Genes: mct:MCR_0874

75. S-adenosyl-L-methionine:rRNA (guanine-N1-)-methyltransferase, EC 2.1.1.187, 2.1.1.188, 2.1.1.51
   rRNA + S-Adenosyl-L-methionine ⇌ rRNA containing N1-methylguanine + S-Adenosyl-homocysteine  (cytosol)
   Genes: mct:MCR_1679

76. S-adenosyl-L-methionine:rRNA (guanine-N2-)-methyltransferase, EC 2.1.1.171, 2.1.1.172, 2.1.1.173
   S-Adenosyl-L-methionine + rRNA ⇌ rRNA containing N2-methylguanine + S-Adenosyl-homocysteine  (cytosol)
   Genes: ldx:LH506_06015 or dsf:UWK_00711 or mct:MCR_1102 or thg:TCELL_0355 or mct:MCR_1240 or mct:MCR_1887 or stv:V470_03725

77. precorrin-6Y C5,15-methyltransferase (decarboxylating), EC 2.1.1.132
   Cobalt-precorrin 6B + 2 S-Adenosyl-L-methionine ⇌ Cobalt-precorrin 8 + CO2 + 2 S-Adenosyl-homocysteine + H+  (cytosol)
   Genes: ceo:ETSB_0608

78. S-Adenosyl-L-methionine:tRNA (guanine-N1-)-methyltransferase
   S-Adenosyl-L-methionine + tRNA guanine ⇌ tRNA containing N1-methylguanine + S-Adenosyl-homocysteine + H+  (cytosol)
   Genes: mct:MCR_0390

79. Propanoyl-CoA:acetyl-CoA C-acyltransferase
   3alpha,7alpha-Dihydroxy-5beta-cholestanoyl-CoA + CoA → Chenodeoxycholoyl-CoA + Propionyl-CoA  (cytosol)
   Genes: mct:MCR_0092

80. L-serine:tRNASec ligase (AMP-forming), EC 6.1.1.11
   tRNA(Sec) + ATP + L-Serine ⇌ L-Seryl-tRNA(Sec) + 2 ADP + PPi + AMP  (cytosol)
   Genes: mct:MCR_0535

81. (S)-2-Aceto-2-hydroxybutanoate pyruvate-lyase (carboxylating), EC 2.2.1.6
   2-Oxobutyrate + 2-Hydroxyethyl-ThPP ⇌ TPP + 2-Aceto-2-hydroxybutanoate  (cytosol)
   Genes: rub:GBA63_11955 or mct:MCR_1547 or mct:MCR_1548

82. (S)-2-Acetolactate pyruvate-lyase (carboxylating), EC 2.2.1.6
   2-Hydroxyethyl-ThPP + Pyruvate ⇌ TPP + (2S)-2-hydroxy-2-methyl-3-oxobutanoate  (cytosol)
   Genes: rub:GBA63_11955 or mct:MCR_1547 or mct:MCR_1548

83. 2-Acetolactate pyruvate-lyase (carboxylating), EC 2.2.1.6
   Pyruvate + 2-Hydroxyethyl-ThPP ⇌ TPP + ALCTT  (cytosol)
   Genes: rub:GBA63_11955 or mct:MCR_1547 or mct:MCR_1548

84. Monocarboxylic acid amide amidohydrolase, EC 3.5.1.4
   Monocarboxylic acid amide + H2O ⇌ NH3 + Carboxylic acid  (cytosol)
   Genes: lagg:B0E33_10030 or vei:Veis_0353

85. Hydrogen Sulfide Nadp Oxidoreductase
   3 H2O + NADP + H2S ⇌ NADPH + 5 H+ + Sulfite  (cytosol)
   Genes: mct:MCR_1130 or bmyc:DJ92_1849

86. O3-Acetyl-L-serine acetate-lyase (adding hydrogen sulfide), EC 2.5.1.47, 2.5.1.49
   H2S2O3 + O-Acetyl-L-serine + trdrd ⇌ Acetate + H+ + Sulfite + L-Cysteine + trdox  (cytosol)
   Genes: mct:MCR_1839 or pfla:Pflav_073950

87. Citrate Oxaloacetate-Lyase (Forming Acetate From The Pro-S Carboxymethyl Group Of Citrate), EC 4.1.3.6
   Citrate ⇌ Acetate + Oxaloacetate  (cytosol)
   Genes: mct:MCR_0407

88. Histidinol dehydrogenase, EC 1.1.1.23
   H2O + 2 NAD + L-Histidinol ⇌ 2 NADH + 3 H+ + L-Histidine  (cytosol)
   Genes: mct:MCR_1746

89. 1.3.1.10-RXN, EC 1.3.1.104, 1.3.1.39
   NADP + Acyl-[acyl-carrier protein] ⇌ trans-2,3-Dehydroacyl-[acyl-carrier protein] + NADPH + H+  (cytosol)
   Genes: mct:MCR_1078

90. 2-Propyn-1-al:NAD+ oxidoreductase, EC 1.2.1.3
   2-Propyn-1-al + H2O + NAD ⇌ Propynoate + NADH + 2 H+  (cytosol)
   Genes: sld:T261_0279

91. 3alpha,7alpha-Dihydroxy-5beta-cholestan-26-al:NAD+ oxidoreductase, EC 1.2.1.3
   3alpha,7alpha-Dihydroxy-5beta-cholestan-26-al + H2O + NAD ⇌ 3alpha,7alpha-Dihydroxy-5beta-cholestanate + NADH + 2 H+  (cytosol)
   Genes: sld:T261_0279

92. Se-Adenosylselenohomocysteine hydrolase, EC 3.3.1.1
   Se-Adenosylselenohomocysteine + H2O ⇌ Selenohomocysteine + Adenosine  (cytosol)
   Genes: mct:MCR_0687

93. Urea Amidohydrolase
   2 H2O + 2 Urea → 2 CO2 + 3 NH3  (cytosol)

94. acyl-CoA:malonyl-CoA C-acyltransferase (decarboxylating, oxoacyl-, EC 2.3.1.161
   Dihydromonacolin L → 11 NADPH + S-Adenosyl-L-methionine + Acetyl-CoA + 10 H+ + 8 Malonyl-CoA  (cytosol)

95. Octanoyl [Acp] Sulfur Sulfurtransferase
   S-Adenosyl-L-methionine + 2 S + Octanoyl-ACP ⇌ L-Methionine + H+ + 5'-Deoxyadenosine + Lipoyl-ACP  (cytosol)
   Genes: mct:MCR_0323

96. Protein N6 Octanoyl Lysine Sulfur Sulfurtransferase
   S-Adenosyl-L-methionine + 2 S + Protein N6-(octanoyl)lysine ⇌ L-Methionine + H+ + 5'-Deoxyadenosine + Protein N6-(lipoyl)lysine  (cytosol)
   Genes: mct:MCR_0323

97. Dethiobiotin:sulfur sulfurtransferase, EC 2.8.1.6, 2.8.1.6-
   2 S-Adenosyl-L-methionine + S + Dethiobiotin ⇌ 2 L-Methionine + BIOT + 2 5'-Deoxyadenosine  (cytosol)

98. lipoate synthase
   2 S-Adenosyl-L-methionine + Octanoyl-ACP ⇌ 2 L-Methionine + 2 5'-Deoxyadenosine + Lipoyl-ACP  (cytosol)

99. Cofactor Pool
   0.005 Nicotinamide + 0.005 Mn2+ + 0.005 BIOT + 0.005 PAN + 0.005 Pyridoxol + 0.005 Folate + 0.005 ABEE + 0.005 Riboflavin + 0.005 Thiamin + 0.005 Co2+ + 0.005 Mg + 0.005 Na+ + 0.005 Ca2+ + 0.005 Fe2+ + 0.005 K+ + 0.005 Cl- + 0.005 Acetyl-CoA + 0.0005 CoA + 0.0005 FAD + 0.005 NAD + 0.005 NADH + 0.005 NADP + 0.005 NADPH + 0.005 ATP + 0.005 ADP + 0.5 Phosphate + 0.005 PPi + 0.005 GTP + 0.005 GDP → Cofactor Pool  (cytosol)

100. Acetyl-Coa Carboxylase (Biotin-Dependent), EC 6.4.1.2
   Acetyl-CoA + Carboxybiotin-carboxyl-carrier protein ⇌ Malonyl-CoA + Holo-[carboxylase]  (cytosol)
   Genes: mct:MCR_1612 or mct:MCR_1424

101. acyl-CoA:malonyl-CoA C-acyltransferase(decarboxylating, oxoacyl- and enoyl-reducing and thioester-hydrolysing), EC 2.3.1.85
   NADPH + Acetyl-CoA + H+ + Malonyl-CoA ⇌ 2 H2O + 2 NADP + 2 CoA + 2 CO2 + Higher fatty acid  (cytosol)

102. biotin carboxylase, EC 6.3.4.14
   Holo-[carboxylase] + ATP + H2CO3 ⇌ Carboxybiotin-carboxyl-carrier protein + ADP + Phosphate + H+  (cytosol)
   Genes: mct:MCR_0840

103. Sodium Pump, EC 3.6.3.9, 7.2.2.l
   H2O [extracellular] + 2 K+ [extracellular] + 3 Na+ [extracellular] + ATP [cytosol] ⇌ 2 K+ [cytosol] + 3 Na+ [cytosol] + ADP [cytosol] + Phosphate [cytosol] + H+ [cytosol]

104. DNA replication
   dATP + 0.5 dCTP + TTP + 0.5 dGTP + 4 ATP + H2O → DNA replication + 4 ADP + 4 Phosphate + PPi  (cytosol)

105. RXN-11041
   Selenide ⇌ Selenomethionine  (cytosol)

106. Atp:L-Selenomethione S-Adenosyltransferase, EC 2.5.1.6
   H2O + ATP + Selenomethionine ⇌ Se-Adenosylselenomethionine + Phosphate + PPi + H+  (cytosol)
   Genes: mct:MCR_0654

107. CDP diacylglycerol inositon 3-phosphatidyltransferase
   CDP-1,2-dihexadecanoylglycerol + L-Inositol ⇌ 1-Phosphatidyl-myo-inositol + CMP + H+  (cytosol)

108. phospholipase C
   H2O + 1-Phosphatidyl-myo-inositol ⇌ H+ + Inositol 1-phosphate + 1,2-Diacyl-sn-glycerol dihexadecanoyl  (cytosol)

109. palmitoyl-UDP-glucosyltransferase (monoglucosyl)
   1,2-Diacyl-sn-glycerol dihexadecanoyl + UDP-glucose ⇌ UDP + Monoglucosyl-1,2 dipalmitoylglycerol  (cytosol)

110. palmitoyl-UDP-glucosyltransferase (diglucosyl)
   UDP-glucose + Monoglucosyl-1,2 dipalmitoylglycerol ⇌ UDP + Diglucosyl-1,2 dipalmitoylglycerol  (cytosol)

111. Lysdh, EC 1.4.1.18
   NAD + L-Lysine → delta1-Piperideine-6-L-carboxylate + NADH + NH3 + 2 H+  (cytosol)

112. dihydrodipicolinate reductase
   NADP + delta1-Piperideine-6-L-carboxylate → NADPH + H+ + Dihydrodipicolinate  (cytosol)

113. DIHYDRODIPICSYN-RXN
   Dihydrodipicolinate → Pyruvate + L-Aspartate4-semialdehyde  (cytosol)

114. TECA4S
   30 UDP-N-acetyl-D-galactosamine + H2O + 30 UDP-glucose ⇌ tcam + 30 UDP + 30 H+ + 30 UMP  (cytosol)

115. Minor Teichoic Acid Synthesis (N=30)
   30 H2O + 30 UDP-glucose + 30 UDP-N-acetyl-D-galactosamine ⇌ tcam + 30 UDP + 60 H+ + 30 UMP  (cytosol)

116. Phosphatidylglycerol synthase (n-C18:0), EC 2.7.8.5
   CDP-1,2-dioctadecanoylglycerol + Glycerol-3-phosphate ⇌ CMP + Phosphatidylglycerophosphate dioctadecanoyl  (cytosol)

117. phosphatidylglycerol phosphate phosphatase (n-C18:0), EC 3.1.3.27
   Phosphatidylglycerophosphate dioctadecanoyl + H2O ⇌ Phosphatidylglycerol dioctadecanoyl + Phosphate + H+  (cytosol)

118. myristoyl-UDP-glucosyltransferase (monoglucosyl)
   1,2-Diacyl-sn-glycerol ditetradecanoyl + UDP-glucose ⇌ UDP + Monoglucosyl-1,2 dimyristoylglycerol  (cytosol)

119. myristoyl-UDP-glucosyltransferase (diglucosyl)
   UDP-glucose + Monoglucosyl-1,2 dimyristoylglycerol ⇌ UDP + Diglucosyl-1,2 dimyristoylglycerol  (cytosol)

120. Phosphatidylglycerol synthase (n-C16:0), EC 2.7.8.5
   Glycerol-3-phosphate + CDP-1,2-dihexadecanoylglycerol ⇌ CMP + Phosphatidylglycerophosphate dihexadecanoyl  (cytosol)

121. 3-hydroxyisovaleryl-CoA hydratase
   3-Hydroxyisovaleryl-CoA ⇌ H2O + Tiglyl-CoA  (cytosol)

122. Aminotransferase
   L-Tryptophan + 4-methylthio 2-oxobutyrate → L-Methionine + p-hydroxyphenylpyruvate  (cytosol)

123. Ferrochelatase, mitochondrial
   Protoporphyrin ⇌ Heme  (cytosol)

124. Nitrite:(acceptor) oxidoreductase, EC 1.7.99.4
   Nitrite + 2 Cytochrome c3+ + H2O ⇌ 2 Cytochrome c2+ + Nitrate + 3 H+  (cytosol)
   Genes: sec:SCH_1578 or mct:MCR_0749 or vct:JV59_18560 or mct:MCR_0747 or csz:CSSP291_07365 or mct:MCR_0746

125. Cytochrome C Oxidase, EC 1.7.2.1, 1.9.3.1
   O2 + 4 H+ + 4 Cytochrome c2+ ⇌ 2 H2O + 4 Cytochrome c3+  (cytosol)
   Genes: hhy:Halhy_4875 or pmeg:FNZ07_15310